Vitamin B6 metabolism in Synechocystis sp. PCC 6803
Subsystem of iTM686_sbml3 (SystemsBioinformatics/cbmpy), a genome-scale metabolic model of Synechocystis sp. PCC 6803. It holds 5 reactions and 2 genes.

- O2 + Pyridoxine ⇌ Hydrogen peroxide + Pyridoxal in the cytosol. pyridoxine oxidase (EC 1.4.3.5), encoded by sll1440.
- 0.5 O2 + 2 H2O + Ammonium + Pyridoxal ⇌ 2 Hydrogen peroxide + Pyridoxamine in the cytosol. pyridoxal oxidase (EC 1.4.3.5), encoded by sll1440.
- O2 + H2O + Pyridoxamine 5'-phosphate → Ammonium + Hydrogen peroxide + Pyridoxal 5'-phosphate in the cytosol. pyridoxamine 5'-phosphate oxidase (EC 1.4.3.5), encoded by sll1440.
- O2 + Pyridoxine 5'-phosphate ⇌ Hydrogen peroxide + Pyridoxal 5'-phosphate in the cytosol. pyridoxine 5'-phosphate oxidase (EC 1.4.3.5), encoded by sll1440.
- NAD+ + 1-deoxy-D-xylulose 5-phosphate + O-Phospho-4-hydroxy-L-threonine → H+ + NADH + CO2 + 2 H2O + Phosphate + Pyridoxine 5'-phosphate in the cytosol. Pyridoxine 5'-phosphate synthase (EC 1.1.1.262), encoded by sll0660.

Genes: sll1440, sll0660